Organism: Bos taurus
Category: Metabolic

Description
A triglyceride (TG, triacylglycerol, TAG, or triacylglyceride) is an ester derived from glycerol and three fatty acids. Triglycerides are the main constituents of body fat in humans and other animals, as well as vegetable fat. They are also present in the blood to enable the bidirectional transference of adipose fat and blood glucose from the liver, and are a major component of human skin oils (Wikipedia). De novo biosynthesis of triglycerides is also known as the phosphatidic acid pathway, and it is mainly associated with the liver and adipose tissue. All membrane-localized enzymes are coloured dark green in the image. First, dihydroxyacetone phosphate (or glycerone phosphate) from glycolysis is used by the cytosolic enzyme glycerol-3-phosphate dehydrogenase [NAD(+)] to synthesize sn-glycerol 3-phosphate. Second, the mitochondrial outer membrane enzyme glycerol-3-phosphate acyltransferase esterifies an acyl-group to the sn-1 position of sn-glycerol 3-phosphate to form 1-acyl-sn-glycerol 3-phosphate (lysophosphatidic acid or LPA). The next three steps are localized to the endoplasmic reticulum membrane. The enzyme 1-acyl-sn-glycerol-3-phosphate acyltransferase converts LPA into phosphatidic acid (1,2-diacyl-sn-glycerol 3-phosphate) by esterifying an acyl-group to the sn-2 position of the glycerol backbone. Next, magnesium-dependent phosphatidate phosphatase catalyzes the conversion of phosphatidic acid into diacylglycerol. Last, the enzyme diacylglycerol O-acyltransferase synthesizes triacylglycerol from diacylglycerol and a fatty acyl-CoA.

Reactions and transport
1. NADH + Dihydroxyacetone phosphate + Hydrogen Ion => NAD + Glycerol 3-phosphate; enzyme: Glycerol-3-phosphate dehydrogenase [NAD(+)], cytoplasmic (GPD1)
2. Isodocosanoyl-CoA + Glycerol 3-phosphate => Coenzyme A + LPA(i-22:0/0:0); enzyme: Dihydroxyacetone phosphate acyltransferase (GNPAT)
3. Transport: LPA(i-22:0/0:0) [Mitochondrial Outer Membrane] => LPA(i-22:0/0:0) [Endoplasmic Reticulum Membrane]
4. LPA(i-22:0/0:0) + Isoheptadecanoyl-CoA => Coenzyme A + PA(i-22:0/i-17:0); enzyme: 1-acyl-sn-glycerol-3-phosphate acyltransferase alpha (AGPAT1)
5. Water + PA(i-22:0/i-17:0) => DG(i-22:0/i-17:0/0:0) + Phosphate; enzyme: Lipin 1 (LPIN1)
6. Isotetracosanoyl-CoA + DG(i-22:0/i-17:0/0:0) => Coenzyme A + TG(i-22:0/i-17:0/i-24:0); enzyme: Diacylglycerol O-acyltransferase 1 (DGAT1)

Linked pathways
Glycolysis via Dihydroxyacetone phosphate

Proteins
Glycerol-3-phosphate dehydrogenase [NAD(+)], cytoplasmic (GPD1, Q5EA88); Dihydroxyacetone phosphate acyltransferase (GNPAT, A4IF87); Lipin 1 (LPIN1, E1BPE8); Diacylglycerol O-acyltransferase 1 (DGAT1, Q8MK44); 1-acyl-sn-glycerol-3-phosphate acyltransferase alpha (AGPAT1, Q95JH2)

Metabolites
Coenzyme A; DG(i-22:0/i-17:0/0:0); Dihydroxyacetone phosphate; Glycerol 3-phosphate; Hydrogen Ion; Isodocosanoyl-CoA; Isoheptadecanoyl-CoA; Isotetracosanoyl-CoA; LPA(i-22:0/0:0); NAD; NADH; PA(i-22:0/i-17:0); Phosphate; TG(i-22:0/i-17:0/i-24:0); Water

Pathway: De Novo Triacylglycerol Biosynthesis TG(i-22:0/i-17:0/i-24:0) (SMP0111653, PW112696)